One subsystem of AGORA2 Staphylococcus aureus M0877, a genome-scale metabolic model of Staphylococcus aureus M0877, version 2.01: 182 reactions and 149 genes (part 1 of 2).

1. 2-Oxobutanoate transport via proton symport, reversible
   2-Oxobutanoate [extracellular space] + H+ [extracellular space] <=> 2-Oxobutanoate [cytosol] + H+ [cytosol]

2. Acetaldehyde Reversible Transport
   Acetaldehyde [extracellular space] <=> Acetaldehyde [cytosol]

3. N-Acetyl-D-glucosamine transport via PEP:Pyr PTS, EC 2.7.1.69
   N-acetyl-D-glucosamine [extracellular space] + Phosphoenolpyruvate [cytosol] => N-acetyl-D-glucosamine 6-phosphate(2-) [cytosol] + Pyruvate [cytosol]
   Genes: B466_RS14750 and (B466_RS11305 or B466_RS05325) and (B466_RS11305 or B466_RS05325) and unknown gene

4. N-acetylneuraminic acid uptake via ABC transporter
   N-acetylneuraminate [extracellular space] + ATP [cytosol] + H2O [cytosol] => N-acetylneuraminate [cytosol] + ADP [cytosol] + H+ [cytosol] + phosphate [cytosol]

5. R acetoin diffusion
   (R)-Acetoin [extracellular space] <=> (R)-Acetoin [cytosol]

6. acetate transporter
   Acetate [extracellular space] <=> Acetate [cytosol]

7. Adenosine Transport Cnt3
   Adenosine [extracellular space] + H+ [extracellular space] <=> Adenosine [cytosol] + H+ [cytosol]
   Genes: B466_RS17040

8. 2-oxoglutarate reversible transport via symport
   2-Oxoglutarate [extracellular space] + H+ [extracellular space] <=> 2-Oxoglutarate [cytosol] + H+ [cytosol]
   Genes: B466_RS06600

9. L-alanyl-L-aspartate transport via ABC system
   L-alanyl-L-aspartate [extracellular space] + ATP [cytosol] + H2O [cytosol] => ADP [cytosol] + L-alanyl-L-aspartate [cytosol] + H+ [cytosol] + phosphate [cytosol]
   Genes: (B466_RS15185 or B466_RS15205) or (B466_RS15175 or B466_RS15215) or (B466_RS15190 or B466_RS15210) or B466_RS07645 or (B466_RS05460 or B466_RS15200 or B466_RS15195)

10. L-alanyl-L-glutamine transport via ABC system
   L-alanyl-L-glutamine [extracellular space] + ATP [cytosol] + H2O [cytosol] => ADP [cytosol] + L-alanyl-L-glutamine [cytosol] + H+ [cytosol] + phosphate [cytosol]
   Genes: (B466_RS15185 or B466_RS15205) or (B466_RS15175 or B466_RS15215) or (B466_RS15190 or B466_RS15210) or B466_RS07645 or (B466_RS15200 or B466_RS15195 or B466_RS05460)

11. L-alanyl-L-glutamate transport via ABC system
   L-alanyl-L-glutamate [extracellular space] + ATP [cytosol] + H2O [cytosol] => ADP [cytosol] + L-alanyl-L-glutamate [cytosol] + H+ [cytosol] + phosphate [cytosol]
   Genes: (B466_RS15185 or B466_RS15205) or (B466_RS15175 or B466_RS15215) or (B466_RS15190 or B466_RS15210) or B466_RS07645 or (B466_RS05460 or B466_RS15195 or B466_RS15200)

12. L-alanylglycine transport via ABC system
   L-alanylglycine [extracellular space] + ATP [cytosol] + H2O [cytosol] => ADP [cytosol] + L-alanylglycine [cytosol] + H+ [cytosol] + phosphate [cytosol]
   Genes: (B466_RS15185 or B466_RS15205) or (B466_RS15215 or B466_RS15175) or (B466_RS15190 or B466_RS15210) or B466_RS07645 or (B466_RS15195 or B466_RS15200 or B466_RS05460)

13. L-alanyl-L-histidine transport via ABC system
   L-alanyl-L-histidine [extracellular space] + ATP [cytosol] + H2O [cytosol] => ADP [cytosol] + L-alanyl-L-histidine [cytosol] + H+ [cytosol] + phosphate [cytosol]
   Genes: (B466_RS15205 or B466_RS15185) or (B466_RS15215 or B466_RS15175) or (B466_RS15190 or B466_RS15210) or B466_RS07645 or (B466_RS05460 or B466_RS15195 or B466_RS15200)

14. L-alanyl-L-leucine transport via ABC system
   L-alanyl-L-leucine [extracellular space] + ATP [cytosol] + H2O [cytosol] => ADP [cytosol] + L-alanyl-L-leucine [cytosol] + H+ [cytosol] + phosphate [cytosol]
   Genes: (B466_RS15205 or B466_RS15185) or (B466_RS15215 or B466_RS15175) or (B466_RS15210 or B466_RS15190) or B466_RS07645 or (B466_RS05460 or B466_RS15195 or B466_RS15200)

15. Transport of Alanine via Pat4
   L-alanine [extracellular space] <=> L-alanine [cytosol]
   Genes: 1213730.3.768.peg or 1213730.3.1474.peg

16. L-alanyl-L-threonine transport via ABC system
   L-alanyl-L-threonine [extracellular space] + ATP [cytosol] + H2O [cytosol] => ADP [cytosol] + L-alanyl-L-threonine [cytosol] + H+ [cytosol] + phosphate [cytosol]
   Genes: (B466_RS15185 or B466_RS15205) or (B466_RS15175 or B466_RS15215) or (B466_RS15190 or B466_RS15210) or B466_RS07645 or (B466_RS15200 or B466_RS15195 or B466_RS05460)

17. L-alanine transport in via proton symport
   L-alanine [extracellular space] + H+ [extracellular space] => L-alanine [cytosol] + H+ [cytosol]
   Genes: B466_RS13025

18. Alanine-Sodium Symporter
   L-alanine [extracellular space] + Sodium [extracellular space] => L-alanine [cytosol] + Sodium [cytosol]
   Genes: B466_RS15090

19. arbutin transport via PEP:Pyr PTS
   Arbutin [extracellular space] + Phosphoenolpyruvate [cytosol] => Arbutin 6-phosphate [cytosol] + Pyruvate [cytosol]
   Genes: unknown genes and B466_RS14750 and unknown genes

20. L-arabinose transport via ABC system, EC 3.6.3.17
   L-arabinose [extracellular space] + ATP [cytosol] + H2O [cytosol] => ADP [cytosol] + L-arabinose [cytosol] + H+ [cytosol] + phosphate [cytosol]
   Genes: B466_RS05600

21. L-arginine transport via ABC system, EC 3.6.3.21
   L-arginine [extracellular space] + ATP [cytosol] + H2O [cytosol] => ADP [cytosol] + L-arginine [cytosol] + H+ [cytosol] + phosphate [cytosol]
   Genes: 1213730.3.1319_30.peg

22. Y+Lat2 Utilized Transport
   L-arginine [extracellular space] + Ornithine [cytosol] <=> L-arginine [cytosol] + Ornithine [extracellular space]
   Genes: 1213730.3.2007.peg or 1213730.3.574.peg

23. arsenobetaine transport in via ABC system
   Arsenobetaine [extracellular space] + ATP [cytosol] + H2O [cytosol] => ADP [cytosol] + Arsenobetaine [cytosol] + H+ [cytosol] + phosphate [cytosol]
   Genes: unknown genes and B466_RS16045

24. arsenobetaine transport in via proton symport
   Arsenobetaine [extracellular space] + H+ [extracellular space] <=> Arsenobetaine [cytosol] + H+ [cytosol]
   Genes: B466_RS09005 or B466_RS13060

25. arsenite transport via diffusion
   arsenite [extracellular space] <=> arsenite [cytosol]
   Genes: B466_RS11080 or B466_RS17130

26. Arsenate transport via permease
   arsenate [extracellular space] <=> arsenate [cytosol]
   Genes: B466_RS17130 or B466_RS11080

27. L-aspartate reversible transport via proton symport
   L-aspartate [extracellular space] + H+ [extracellular space] <=> L-aspartate [cytosol] + H+ [cytosol]
   Genes: B466_RS08035

28. Biotin transport via ABC system
   ATP [cytosol] + Biotin [extracellular space] + H2O [cytosol] => ADP [cytosol] + Biotin [cytosol] + H+ [cytosol] + phosphate [cytosol]
   Genes: 1213730.3.925_16.peg

29. Benzamide transport via proton symport
   Benzamide [extracellular space] + H+ [extracellular space] <=> Benzamide [cytosol] + H+ [cytosol]

30. beta-glucuronidase reaction product export Benzoate
   benzoate [cytosol] => benzoate [extracellular space]

31. Calcium transport via proton antiport, irreversible
   calcium(2+) [extracellular space] + H+ [cytosol] => calcium(2+) [cytosol] + H+ [extracellular space]

32. cadmium transport out via ABC system, EC 3.6.3.3, 3.6.3.46
   ATP [cytosol] + Cadmium [cytosol] + H2O [cytosol] => ADP [cytosol] + Cadmium [extracellular space] + H+ [cytosol] + phosphate [cytosol]
   Genes: B466_RS07220

33. L-cysteinylglycine transport via ABC system
   ATP [cytosol] + L-cysteinylglycine [extracellular space] + H2O [cytosol] => ADP [cytosol] + L-cysteinylglycine [cytosol] + H+ [cytosol] + phosphate [cytosol]
   Genes: (B466_RS15185 or B466_RS15205) or (B466_RS15175 or B466_RS15215) or (B466_RS15210 or B466_RS15190) or B466_RS07645 or (B466_RS05460 or B466_RS15200 or B466_RS15195)

34. choline transport via ABC system
   ATP [cytosol] + Choline [extracellular space] + H2O [cytosol] => ADP [cytosol] + Choline [cytosol] + H+ [cytosol] + phosphate [cytosol]
   Genes: (B466_RS07735 and B466_RS07730 and B466_RS07725 and B466_RS07740) or B466_RS16040

35. choline transport via proton symport, reversible
   Choline [extracellular space] + H+ [extracellular space] <=> Choline [cytosol] + H+ [cytosol]
   Genes: B466_RS06965

36. Choline ABC transport
   ATP [cytosol] + Choline sulfate [extracellular space] + H2O [cytosol] => ADP [cytosol] + Choline sulfate [cytosol] + H+ [cytosol] + phosphate [cytosol]
   Genes: B466_RS07740 and B466_RS07725 and B466_RS07735 and B466_RS07730

37. CO2 Transporter via Diffusion
   CO2 [extracellular space] <=> CO2 [cytosol]

38. cobalt transport in/out via permease (no H+)
   Co2+ [cytosol] <=> Co2+ [extracellular space]
   Genes: B466_RS08065 or B466_RS08230

39. L-carnitine transport via ABC system
   ATP [cytosol] + L-Carnitine [extracellular space] + H2O [cytosol] => ADP [cytosol] + L-Carnitine [cytosol] + H+ [cytosol] + phosphate [cytosol]
   Genes: B466_RS07735 and B466_RS07730 and B466_RS07725 and B466_RS07740

40. Crotono-betaine ABC transport
   ATP [cytosol] + crotonobetaine [extracellular space] + H2O [cytosol] => ADP [cytosol] + crotonobetaine [cytosol] + H+ [cytosol] + phosphate [cytosol]
   Genes: unknown gene and B466_RS16045 and unknown gene

41. L-cysteine transport via ABC system, EC 3.6.3.21
   ATP [cytosol] + L-cysteine [extracellular space] + H2O [cytosol] => ADP [cytosol] + L-cysteine [cytosol] + H+ [cytosol] + phosphate [cytosol]
   Genes: 1213730.3.792_19.peg

42. Cytidine Transport in via Proton Symport, Reversible
   Cytidine [extracellular space] + H+ [extracellular space] <=> Cytidine [cytosol] + H+ [cytosol]
   Genes: B466_RS17040

43. diacetyl transport out via proton antiport
   Diacetyl [cytosol] + H+ [extracellular space] => Diacetyl [extracellular space] + H+ [cytosol]

44. deoxyadenosine transport in via proton symport reversible
   2-deoxyadenosine [extracellular space] + H+ [extracellular space] <=> 2-deoxyadenosine [cytosol] + H+ [cytosol]
   Genes: B466_RS17040 and unknown gene

45. D-Alanine Transport via Proton Symport
   D-alanine [extracellular space] + H+ [extracellular space] <=> D-alanine [cytosol] + H+ [cytosol]
   Genes: (B466_RS07775 or B466_RS11455) or B466_RS13025 or (unknown gene and (B466_RS11455 or B466_RS07775))

46. deoxycytidine transport in via proton symport reversible
   Deoxycytidine [extracellular space] + H+ [extracellular space] <=> Deoxycytidine [cytosol] + H+ [cytosol]
   Genes: B466_RS17040

47. Gemcitabine (2,2-difluorodeoxycytidine) Purine nucleoside ABC transporter
   ATP [cytosol] + Gemcitabine [extracellular space] + H2O [cytosol] => ADP [cytosol] + Gemcitabine [cytosol] + H+ [cytosol] + phosphate [cytosol]

48. 2,2-Difluorodeoxyuridine export
   2,2-Difluorodeoxyuridine [cytosol] => 2,2-Difluorodeoxyuridine [extracellular space]

49. deoxyguanosine transport in via proton symport
   Deoxyguanosine [extracellular space] + H+ [extracellular space] => Deoxyguanosine [cytosol] + H+ [cytosol]
   Genes: B466_RS17040

50. deoxyinosine transport in via proton symport
   Deoxyinosine [extracellular space] + H+ [extracellular space] => Deoxyinosine [cytosol] + H+ [cytosol]
   Genes: B466_RS17040

51. Deoxyribose transport via ABC system
   ATP [cytosol] + 2-deoxy-D-ribose [extracellular space] + H2O [cytosol] => ADP [cytosol] + 2-deoxy-D-ribose [cytosol] + H+ [cytosol] + phosphate [cytosol]
   Genes: unknown genes and B466_RS05305

52. d_Serine transport via proton symport
   H+ [extracellular space] + D-serine [extracellular space] <=> H+ [cytosol] + D-serine [cytosol]
   Genes: B466_RS11455 or B466_RS07775

53. deoxyuridine transport in via proton symport
   Deoxyuridine [extracellular space] + H+ [extracellular space] => Deoxyuridine [cytosol] + H+ [cytosol]
   Genes: B466_RS17040

54. D-Lactate Transport via Proton Symport
   H+ [extracellular space] + D-lactate [extracellular space] <=> H+ [cytosol] + D-lactate [cytosol]

55. ethanol reversible transport via proton symport
   Ethanol [extracellular space] + H+ [extracellular space] <=> Ethanol [cytosol] + H+ [cytosol]

56. Fucose 1-phosphate transport via phosphate antiport
   L-Fucose 1-phosphate [extracellular space] + 2 phosphate [cytosol] <=> L-Fucose 1-phosphate [cytosol] + 2 phosphate [extracellular space]
   Genes: B466_RS05560

57. iron (II) transport via ABC system
   ATP [cytosol] + Fe2+ [extracellular space] + H2O [cytosol] => ADP [cytosol] + Fe2+ [cytosol] + H+ [cytosol] + phosphate [cytosol]
   Genes: B466_RS07105 or B466_RS07255

58. iron (III) transport via ABC system, EC 3.6.3.30
   ATP [cytosol] + Fe3+ [extracellular space] + H2O [cytosol] => ADP [cytosol] + Fe3+ [cytosol] + H+ [cytosol] + phosphate [cytosol]

59. iron III transport
   Fe3+ [extracellular space] => Fe3+ [cytosol]
   Genes: B466_RS04930 and B466_RS04935

60. Ferrichrome transport via ABC module
   ATP [cytosol] + Ferrichrome [extracellular space] + H2O [cytosol] => ADP [cytosol] + Ferrichrome [cytosol] + H+ [cytosol] + phosphate [cytosol]
   Genes: (B466_RS15980 and (B466_RS15985 or B466_RS15990) and B466_RS15975) or (B466_RS16410 and unknown genes or (B466_RS09050 and B466_RS09055) or (B466_RS14975 or B466_RS06035 or B466_RS09045)

61. iron (III) dicitrate transport via ABC system
   ATP [cytosol] + 2 Citrate [extracellular space] + Fe3+ [extracellular space] + H2O [cytosol] => ADP [cytosol] + 2 Citrate [cytosol] + Fe3+ [cytosol] + H+ [cytosol] + phosphate [cytosol]
   Genes: B466_RS16590

62. Folate Transport by ABCa11
   ATP [cytosol] + Folate [cytosol] + H2O [cytosol] => ADP [cytosol] + Folate [extracellular space] + H+ [cytosol] + phosphate [cytosol]
   Genes: 1213730.3.983_27.peg or 1213730.3.984_27.peg or 1213730.3.985_26.peg

63. formate transport in via proton symport
   Formate [extracellular space] + H+ [extracellular space] <=> Formate [cytosol] + H+ [cytosol]
   Genes: B466_RS05105 or B466_RS07940

64. D-fructose transport via PEP:Pyr PTS
   D-Fructose [extracellular space] + Phosphoenolpyruvate [cytosol] => D-Fructose 1-phosphate [cytosol] + Pyruvate [cytosol]
   Genes: B466_RS16150 and B466_RS14750 and B466_RS16150 and B466_RS16150 and unknown gene

65. Glucose-6-phosphate transport via phosphate antiport
   D-Glucose 6-phosphate [extracellular space] + 2 phosphate [cytosol] => D-Glucose 6-phosphate [cytosol] + 2 phosphate [extracellular space]
   Genes: B466_RS05560

66. Galactitol transport via PEP:Pyr PTS
   galactitol [extracellular space] + Phosphoenolpyruvate [cytosol] => Galactitol 1-phosphate [cytosol] + Pyruvate [cytosol]
   Genes: B466_RS05420 and unknown gene and B466_RS05415 and B466_RS14750 and B466_RS05410

67. D-galactose transport via ABC system, EC 3.6.3.17
   ATP [cytosol] + D-Galactose [extracellular space] + H2O [cytosol] => ADP [cytosol] + D-Galactose [cytosol] + H+ [cytosol] + phosphate [cytosol]

68. D-glucosamine transport via PEP:Pyr PTS
   D-Glucosamine [extracellular space] + Phosphoenolpyruvate [cytosol] => D-Glucosamine 6-phosphate [cytosol] + Pyruvate [cytosol]
   Genes: B466_RS14750 and unknown gene

69. gbbtn[c] ABC transport
   ATP [cytosol] + gamma-butyrobetaine [extracellular space] + H2O [cytosol] => ADP [cytosol] + gamma-butyrobetaine [cytosol] + H+ [cytosol] + phosphate [cytosol]
   Genes: B466_RS16045 and unknown genes

70. D-gluconate transport via proton symport, reversible
   D-gluconate [extracellular space] + H+ [extracellular space] <=> D-gluconate [cytosol] + H+ [cytosol]
   Genes: B466_RS07485

71. D-glucose transport via ABC system, EC 3.6.3.17
   ATP [cytosol] + D-glucose [extracellular space] + H2O [cytosol] => ADP [cytosol] + D-glucose [cytosol] + H+ [cytosol] + phosphate [cytosol]
   Genes: B466_RS05600

72. D-glucose transport via PEP:Pyr PTS
   D-glucose [extracellular space] + Phosphoenolpyruvate [cytosol] => D-Glucose 6-phosphate [cytosol] + Pyruvate [cytosol]
   Genes: ((B466_RS07315 or B466_RS05680) and (B466_RS05680 or B466_RS12700 or B466_RS07315) and (B466_RS07315 or B466_RS05680)) or ((B466_RS05680 or B466_RS12700 or B466_RS07315) and B466_RS14750 and (B466_RS07315 or B466_RS05680) and unknown gene and (B466_RS07315 or B466_RS05680)) or (B466_RS05435 and B466_RS05435)

73. L-glutamine transport via ABC system, EC 3.6.3.21
   ATP [cytosol] + L-glutamine [extracellular space] + H2O [cytosol] => ADP [cytosol] + L-glutamine [cytosol] + H+ [cytosol] + phosphate [cytosol]
   Genes: 1213730.3.1320_24.peg

74. L-glutamate transport via ABC system, EC 3.6.3.21
   ATP [cytosol] + L-glutamate [extracellular space] + H2O [cytosol] => ADP [cytosol] + L-glutamate [cytosol] + H+ [cytosol] + phosphate [cytosol]
   Genes: B466_RS10645

75. L-glutamate transport via proton symport, reversible
   L-glutamate [extracellular space] + H+ [extracellular space] <=> L-glutamate [cytosol] + H+ [cytosol]
   Genes: B466_RS08035

76. Glycyl-L-asparagine transport via ABC system
   ATP [cytosol] + Glycyl-L-asparagine [extracellular space] + H2O [cytosol] => ADP [cytosol] + Glycyl-L-asparagine [cytosol] + H+ [cytosol] + phosphate [cytosol]
   Genes: (B466_RS15205 or B466_RS15185) or (B466_RS15215 or B466_RS15175) or (B466_RS15190 or B466_RS15210) or B466_RS07645 or (B466_RS05460 or B466_RS15195 or B466_RS15200)

77. Glycyl-L-aspartate transport via ABC system
   ATP [cytosol] + Glycyl-L-aspartate [extracellular space] + H2O [cytosol] => ADP [cytosol] + Glycyl-L-aspartate [cytosol] + H+ [cytosol] + phosphate [cytosol]
   Genes: (B466_RS15205 or B466_RS15185) or (B466_RS15175 or B466_RS15215) or (B466_RS15210 or B466_RS15190) or B466_RS07645 or (B466_RS05460 or B466_RS15195 or B466_RS15200)

78. Glycine betaine transport via ABC system
   ATP [cytosol] + glycine betaine [extracellular space] + H2O [cytosol] => ADP [cytosol] + glycine betaine [cytosol] + H+ [cytosol] + phosphate [cytosol]
   Genes: (unknown gene and B466_RS16045 and unknown gene) or B466_RS16045

79. Glycine betaine transport via proton symport, reversible
   glycine betaine [extracellular space] + H+ [extracellular space] <=> glycine betaine [cytosol] + H+ [cytosol]
   Genes: B466_RS13060 or B466_RS09005

80. glycerol-3-phosphate transport in via proton symport irreversible
   Glycerol 3-phosphate [extracellular space] + H+ [extracellular space] => Glycerol 3-phosphate [cytosol] + H+ [cytosol]
   Genes: B466_RS04965

81. Gly-Cys ABC transporter
   ATP [cytosol] + Gly-Cys [extracellular space] + H2O [cytosol] => ADP [cytosol] + Gly-Cys [cytosol] + H+ [cytosol] + phosphate [cytosol]
   Genes: (B466_RS15185 or B466_RS15205) or (B466_RS15215 or B466_RS15175) or (B466_RS15190 or B466_RS15210) or B466_RS07645 or (B466_RS05460 or B466_RS15195 or B466_RS15200)

82. Glycerol Transport via Channel
   Glycerol [cytosol] <=> Glycerol [extracellular space]
   Genes: B466_RS13385

83. Glycyl-L-glutamine transport via ABC system
   ATP [cytosol] + Glycyl-L-glutamine [extracellular space] + H2O [cytosol] => ADP [cytosol] + Glycyl-L-glutamine [cytosol] + H+ [cytosol] + phosphate [cytosol]
   Genes: (B466_RS15205 or B466_RS15185) or (B466_RS15175 or B466_RS15215) or (B466_RS15190 or B466_RS15210) or B466_RS07645 or (B466_RS15195 or B466_RS15200 or B466_RS05460)

84. Glycyl-L-glutamate transport via ABC system
   ATP [cytosol] + Glycyl-L-glutamate [extracellular space] + H2O [cytosol] => ADP [cytosol] + Glycyl-L-glutamate [cytosol] + H+ [cytosol] + phosphate [cytosol]
   Genes: (B466_RS15205 or B466_RS15185) or (B466_RS15215 or B466_RS15175) or (B466_RS15190 or B466_RS15210) or B466_RS07645 or (B466_RS15200 or B466_RS15195 or B466_RS05460)

85. Transport of Glycylleucine by the Apical Pept1 Amino Acid Transporters
   Glycylleucine [extracellular space] + H+ [extracellular space] => Glycylleucine [cytosol] + H+ [cytosol]
   Genes: (B466_RS15185 or B466_RS15205) or (B466_RS15215 or B466_RS15175) or (B466_RS15190 or B466_RS15210) or B466_RS07645 or (B466_RS15200 or B466_RS15195 or B466_RS05460)

86. Glycyl-L-methionine transport via ABC system
   ATP [cytosol] + Glycyl-L-methionine [extracellular space] + H2O [cytosol] => ADP [cytosol] + Glycyl-L-methionine [cytosol] + H+ [cytosol] + phosphate [cytosol]
   Genes: (B466_RS15205 or B466_RS15185) or (B466_RS15175 or B466_RS15215) or (B466_RS15190 or B466_RS15210) or B466_RS07645 or (B466_RS15195 or B466_RS15200 or B466_RS05460)

Subsystem: Transport, extracellular